Pathway: D-Amino acid metabolism - Thermosipho sp. 1063
KEGG pathway thp00470
Organism: Thermosipho sp. 1063 (Prokaryotes > Bacteria > Thermotogota > Thermosipho)
Projected from a reference pathway through KEGG orthologs, so not all of it need apply to this organism.
Class: Metabolism > Metabolism of other amino acids

## Reactions
  D-Ornithine <=> (2R,4S)-2,4-Diaminopentanoate (R02461, EC 5.4.3.5). Catalysed by D-ornithine 4,5-aminomutase subunit beta: BG95_05285; D-ornithine 4,5-aminomutase subunit alpha: BG95_05280.
  (2R,4S)-2,4-Diaminopentanoate <=> 2-Amino-4-oxopentanoic acid. (2R,4S)-2,4-Diaminopentanoate + H2O + NAD+ <=> 2-Amino-4-oxopentanoic acid + Ammonia + NADH + H+ (R04200, EC 1.4.1.12, 1.4.1.26). Catalysed by 2,4-diaminopentanoate dehydrogenase: BG95_05265.
  (2R,4S)-2,4-Diaminopentanoate <=> 2-Amino-4-oxopentanoic acid. (2R,4S)-2,4-Diaminopentanoate + NADP+ + H2O <=> 2-Amino-4-oxopentanoic acid + NADPH + Ammonia + H+ (R04201, EC 1.4.1.12). Catalysed by 2,4-diaminopentanoate dehydrogenase: BG95_05265.
  L-Alanine <=> D-Alanine (R00401, EC 5.1.1.1). Catalysed by alanine racemase: BG95_05855.
  D-Alanine => D-Alanyl-D-alanine. ATP + 2 D-Alanine <=> ADP + Orthophosphate + D-Alanyl-D-alanine (R01150, EC 6.3.2.4). Catalysed by D-alanine-D-alanine ligase: BG95_03190.
  D-Glutamine => D-Glutamate. D-Glutamine + H2O <=> D-Glutamate + Ammonia (R01579, EC 3.5.1.2). Catalysed by phosphoribosylformylglycinamidine synthase subunit PurQ / glutaminase: BG95_07000.
  D-Glutamate => UDP-N-acetylmuramoyl-L-alanyl-D-glutamate. ATP + UDP-N-acetylmuramoyl-L-alanine + D-Glutamate <=> ADP + Orthophosphate + UDP-N-acetylmuramoyl-L-alanyl-D-glutamate (R02783, EC 6.3.2.9). Catalysed by UDP-N-acetylmuramoylalanine--D-glutamate ligase: BG95_02290.
  N-Acetyl-D-glutamate <=> N-Acetyl-L-glutamate (R13097, EC 5.1.1.25). Catalysed by L-Ala-D/L-Glu epimerase / N-acetyl-D-glutamate racemase: BG95_03540.
  L-Glutamate <=> D-Glutamate (R00260, EC 5.1.1.3). Catalysed by glutamate racemase: BG95_07605.
  L-Ornithine <=> D-Ornithine (R00672, EC 5.1.1.12). Catalysed by ornithine racemase: BG95_01455.
  D-Proline => 5-Aminopentanoate. 5-Aminopentanoate <=> D-Proline (R02825, EC 1.4.1.12). Catalysed by 2,4-diaminopentanoate dehydrogenase: BG95_05265.
  LL-2,6-Diaminoheptanedioate <=> meso-2,6-Diaminoheptanedioate (R02735, EC 5.1.1.7). Catalysed by diaminopimelate epimerase: BG95_00930.
  meso-2,6-Diaminoheptanedioate => L-Lysine. meso-2,6-Diaminoheptanedioate <=> L-Lysine + CO2 (R00451, EC 4.1.1.20). Catalysed by diaminopimelate decarboxylase: BG95_05950.
  D-Lysine <=> (2R,5S)-2,5-Diaminohexanoate (R02852, EC 5.4.3.3). Catalysed by beta-lysine 5,6-aminomutase alpha subunit: BG95_02115; beta-lysine 5,6-aminomutase beta subunit: BG95_02120.
  (2R,5S)-2,5-Diaminohexanoate => 2-Amino-5-oxohexanoate. (2R,5S)-2,5-Diaminohexanoate + H2O + NAD+ <=> 2-Amino-5-oxohexanoate + Ammonia + NADH + H+ (R04687, EC 1.4.1.12). Catalysed by 2,4-diaminopentanoate dehydrogenase: BG95_05265.
  (2R,5S)-2,5-Diaminohexanoate => 2-Amino-5-oxohexanoate. (2R,5S)-2,5-Diaminohexanoate + H2O + NADP+ <=> 2-Amino-5-oxohexanoate + Ammonia + NADPH + H+ (R04688, EC 1.4.1.12). Catalysed by 2,4-diaminopentanoate dehydrogenase: BG95_05265.

## Compounds on the reference map, across all species
Pyruvate; L-Glutamate; 2-Oxoglutarate; Oxaloacetate; Glycine; L-Alanine; L-Lysine; L-Aspartate; L-Arginine; L-Glutamine; L-Serine; L-Methionine; L-Ornithine; L-Phenylalanine; Acetaldehyde; L-Cysteine; D-Alanine; Putrescine; L-Histidine; L-Proline; Phenylpyruvate; L-Threonine; D-Glutamate; D-Aspartate; 5-Aminopentanoate; 2,5-Dioxopentanoate; D-Ornithine; N-Acetyl-L-glutamate; LL-2,6-Diaminoheptanedioate; meso-2,6-Diaminoheptanedioate; UDP-N-acetylmuramoyl-L-alanyl-D-glutamate; D-Lysine; D-Serine; D-Proline; D-Arginine; D-Cysteine; D-Glutamine; D-Threonine; D-Methionine; D-Alanyl-D-alanine; 5-Amino-2-oxopentanoic acid; Hydroxyproline; 4-Methylthio-2-oxobutanoic acid; Bacitracin; Cadaverine; D-Lombricine; 5-Oxo-D-proline; D-Phenylalanine; N-Phospho-D-lombricine; 6-Amino-2-oxohexanoate; 2-Amino-4-oxopentanoic acid; cis-4-Hydroxy-D-proline; 1-Pyrroline-2-carboxylate; 5-Guanidino-2-oxopentanoate; 5-D-Glutamyl-D-glutamyl-peptide; (2R,4S)-2,4-Diaminopentanoate; O-D-Alanyl-poly(ribitol phosphate); 1-Pyrroline-4-hydroxy-2-carboxylate; D-Alanyl-alanyl-poly(glycerolphosphate); (2R,5S)-2,5-Diaminohexanoate; N-Acetyl-D-phenylalanine; 2-Amino-5-oxohexanoate; Linatine; 2-Oxo-4-hydroxy-5-aminovalerate; Pyrrole-2-carboxylate; D-Histidine; Staphylopine; (2S)-2-Amino-4-{[(1R)-1-carboxy-2-(1H-imidazol-4-yl)ethyl]amino}butanoate; N-Acetyl-D-glutamate

## Related pathways
  Glycolysis / Gluconeogenesis; Citrate cycle (TCA cycle); Alanine, aspartate and glutamate metabolism; Glycine, serine and threonine metabolism; Cysteine and methionine metabolism; Lysine biosynthesis; Lysine degradation; Arginine and proline metabolism; Histidine metabolism; Phenylalanine metabolism; Peptidoglycan biosynthesis; Pyruvate metabolism
